Pathway: Ribosome biogenesis in eukaryotes - Pseudomonas aeruginosa PA38182
KEGG pathway paeu03008
Organism: Pseudomonas aeruginosa PA38182 (Prokaryotes > Bacteria > other Gammaproteobacteria > Pseudomonas)
Derived from the reference map by orthology, which does not show that the pathway is active here.
Only part of this genome's gene assignments is listed here.
Class: Genetic Information Processing > Translation

Ribosomes are the cellular factories responsible for making proteins. In eukaryotes, ribosome biogenesis involves the production and correct assembly of four rRNAs and about 80 ribosomal proteins. It requires hundreds of factors not present in the mature particle. In the absence of these proteins, ribosome biogenesis is stalled and cell growth is terminated even under optimal growth conditions. The primary pre-rRNA transcript is assembled into the 90S pre-ribosome, which contains both 40S and 60S assembly factors. Within this complex, the pre-rRNA is cleaved. pre-60S ribosomes are subjected to several sequential processing steps in the nucleoplasm involving numerous assembly intermediates before it is exported to the cytoplasm and matured into the 60S ribosomal subunit. The pre-40S ribosome is matured to the small ribosomal subunit in the cytoplasm by cleavage.

Genes:
  rnc (BN889_00795): ribonuclease III [K03685; EC 3.1.26.3]
  BN889_05320: putative serine/threonine protein kinase [K07178; EC 2.7.11.1]
  orn (BN889_05491): oligoribonuclease [K13288; EC 3.1.-.-]
